One subsystem of AGORA2 Escherichia coli O104 H4 str Ec11 9990, a genome-scale metabolic model of Escherichia coli O104 H4 str Ec11 9990, version 2.01: 12 reactions and 17 genes.

- L-alanine ⇌ D-alanine in the cytosol. Alanine Racemase (EC 5.1.1.1), encoded by 1240760.3.163.peg or 1240760.3.3507.peg.
- 2 D-alanine + ATP → ADP + D-Alanyl-D-alanine + proton + hydrogenphosphate in the cytosol. D-alanine--D-alanine ligase (EC 6.3.2.4), no gene assigned.
- D-alanine + Flavin adenine dinucleotide oxidized + Water → Flavin adenine dinucleotide reduced + Ammonium + Pyruvate in the cytosol. D-Amino acid dehydrogenase (EC 1.4.99.1), encoded by WP_001266908.1 or AK816_RS00780.
- N-acetyl-L-aspartate(2-) + Water → Acetate + L-aspartate in the cytosol. N-Acetyl-L-Aspartate Amidohydrolase (EC 3.5.1.15), encoded by AK816_RS04455.
- L-aspartate + ATP + L-citrulline → AMP + N(omega)-(L-Arginino)succinate + proton + Diphosphate in the cytosol. Argininosuccinate Synthase (EC 6.3.4.5), encoded by 1240760.3.2542_23.peg.
- N(omega)-(L-Arginino)succinate ⇌ L-arginine + Fumarate in the cytosol. Argininosuccinate Lyase (EC 4.3.2.1), encoded by 1240760.3.122_25.peg or 1240760.3.3411_26.peg.
- L-aspartate + ATP + L-glutamine + Water → AMP + L-asparagine + L-glutamate + proton + Diphosphate in the cytosol. Asparagine Synthase (Glutamine-Hydrolysing) (EC 6.3.5.4), encoded by 1240760.3.4623_11.peg.
- L-aspartate + ATP + Ammonium ⇌ ADP + L-asparagine + proton + hydrogenphosphate in the cytosol. L Aspartate ammonia ligase ADP forming, encoded by AK816_RS11800.
- L-asparagine + Water → L-aspartate + Ammonium in the cytosol. L-Asparagine Amidohydrolase / Cyanoamino Acid Metabolism / Nitrogen Metabolism Ec:3.5.1.1 Ec:3.5.1.38, encoded by 1240760.3.2217_15.peg or 1240760.3.876_16.peg.
- L-aspartate + ATP + Ammonium → AMP + L-asparagine + proton + Diphosphate in the cytosol. asparagine synthetase (EC 6.3.1.1), encoded by 1240760.3.3191.peg.
- L-aspartate → Fumarate + Ammonium in the cytosol. L-aspartase (EC 4.3.1.1), encoded by AK816_RS18265 or WP_000069437.1.
- 2-Oxoglutarate + L-aspartate ⇌ L-glutamate + Oxaloacetate in the cytosol. Aspartate Transaminase (EC 2.6.1.1), encoded by 1240760.3.3866.peg or 1240760.3.4935.peg.

Subsystem: Alanine and aspartate metabolism